One subsystem of AGORA2 Pseudomonas aeruginosa 9BR, a genome-scale metabolic model of Pseudomonas aeruginosa 9BR, version 2.01: 20 reactions and 15 genes.
Reactions are grouped by the subsystem they have in other AGORA2 strains.

1. 8-amino-7-oxononanoate synthase, EC 2.3.1.47
   L-alanine + proton + Pimeloyl-CoA <-> 8-Amino-7-oxononanoate + Carbon dioxide + Coenzyme A  (cytoplasm)
   MetaNetX MNXR733

2. adenosylmethionine-8-amino-7-oxononanoate transaminase, EC 2.6.1.62
   8-Amino-7-oxononanoate + S-Adenosyl-L-methionine <-> S-Adenosyl-4-methylthio-2-oxobutanoate + 7,8-Diaminononanoate  (cytoplasm)
   Genes: 1051005.3.230.peg or 1051005.3.438.peg
   MetaNetX MNXR700

3. dethiobiotin synthase, EC 6.3.3.3
   ATP + Carbon dioxide + 7,8-Diaminononanoate -> ADP + Dethiobiotin + 3 proton + hydrogenphosphate  (cytoplasm)
   Genes: 1051005.3.526.peg
   MetaNetX MNXR1455

4. Biotin synthase, EC 2.8.1.6
   S-Adenosyl-L-methionine + Dethiobiotin + Sulfur -> Biotin + 5-Deoxyadenosine + proton + L-methionine  (cytoplasm)
   Genes: 1051005.3.522.peg
   MetaNetX MNXR81823

5. Biotin-amide amidohydrolase
   Biotin amide + Water <-> Biotin + Ammonium  (cytoplasm)
   Genes: GW5_RS0131105 or WP_003100077.1 or GW5_RS0130150 or WP_019727056.1

6. Biotin-[Acetyl Coenzyme A-Carboxylase] Ligase, EC 6.2.1.11, 6.3.4.10, 6.3.4.11, 6.3.4.15, 6.3.4.9
   ATP + Biotin + proton -> Biotinyl-5-AMP + Diphosphate  (cytoplasm)
   Genes: GW5_RS0102535 or GW5_RS0111760
   Rhea 31118; KEGG R01074; MetaNetX MNXR96208

7. biotin-[acetyl-CoA-carboxylase] ligase, irreversible, EC 6.2.1.11, 6.3.4.9, 6.3.4.10, 6.3.4.11, 6.3.4.15
   Biotinyl-5-AMP + Diphosphate -> ATP + Biotin + proton  (cytoplasm)
   Genes: GW5_RS0102535 or GW5_RS0111760
   MetaNetX MNXR934

8. Holocarboxylase Synthestase (Biotin Protein Ligase)
   Apocarboxylase (Lys residue) + Biotinyl-5-AMP -> AMP + Holocarboxylase (biotin covalent bound to Lys residue of apoC) + proton  (cytoplasm)
   Genes: GW5_RS0111760 or GW5_RS0102535
   MetaNetX MNXR96332

9. biotin-carboxyl-carrier-protein:carbon-dioxide ligase (ADP-forming)
   Holocarboxylase (biotin covalent bound to Lys residue of apoC) + ATP + Bicarbonate -> ADP + Carboxybiotin-carboxyl-carrier protein + proton + hydrogenphosphate  (cytoplasm)
   Genes: (GW5_RS0128265 and unknown gene and GW5_RS0124650 and GW5_RS0128260) or WP_003117624.1

10. Biotinidase (Biotin), EC 3.5.1.12
   Biocytin + Water -> Biotin + L-lysine  (cytoplasm)
   Genes: WP_019727056.1 or WP_003100077.1 or GW5_RS0130150 or GW5_RS0131105
   MetaNetX MNXR96331

11. Malonyl-CoA methyltransferase BioC, EC 2.1.1.197
   S-Adenosyl-L-methionine + Malonyl-CoA -> S-Adenosyl-L-homocysteine + Malonyl-CoA methyl ester  (cytoplasm)

12. Malonyl-CoA condensation catalyzed by FabH
   proton + Malonyl-[acyl-carrier protein] + Malonyl-CoA methyl ester -> 3-ketoglutaryl-ACP methyl ester + Carbon dioxide + Coenzyme A  (cytoplasm)

13. 3-ketoacyl-ACP-reductase (FabG)
   3-ketoglutaryl-ACP methyl ester + proton + Nicotinamide adenine dinucleotide phosphate - reduced -> 3-hydroxyglutaryl-ACP methyl ester + Nicotinamide adenine dinucleotide phosphate  (cytoplasm)

14. 3-hydroxyacyl-ACP-dehydratase (FabZ)
   3-hydroxyglutaryl-ACP methyl ester -> Enoylglutaryl-ACP methyl ester + Water  (cytoplasm)

15. Enoyl-ACP-reductase (FabI)
   Enoylglutaryl-ACP methyl ester + proton + Nicotinamide adenine dinucleotide phosphate - reduced -> Glutaryl-ACP methyl ester + Nicotinamide adenine dinucleotide phosphate  (cytoplasm)

16. Glutaryl-ACP condensation catalyzed by FabB or FabF
   Glutaryl-ACP methyl ester + proton + Malonyl-[acyl-carrier protein] -> 3-ketopimeloyl-ACP methyl ester + acyl carrier protein + Carbon dioxide  (cytoplasm)

17. 3-ketoacyl-ACP-reductase (FabG)
   3-ketopimeloyl-ACP methyl ester + proton + Nicotinamide adenine dinucleotide phosphate - reduced -> 3-hydroxypimeloyl-ACP methyl ester + Nicotinamide adenine dinucleotide phosphate  (cytoplasm)

18. 3-hydroxyacyl-ACP-dehydratase (FabZ)
   3-hydroxypimeloyl-ACP methyl ester -> Enoylpimeloyl-ACP methyl ester + Water  (cytoplasm)

19. Enoyl-ACP-reductase (FabI)
   Enoylpimeloyl-ACP methyl ester + proton + Nicotinamide adenine dinucleotide phosphate - reduced -> Nicotinamide adenine dinucleotide phosphate + Pimeloyl-ACP methyl ester  (cytoplasm)

20. Cleavage of ester from pimeloyl-ACP methyl ester (BioH), EC 3.1.1.85
   Water + Pimeloyl-ACP methyl ester -> proton + methanol + Pimeloyl-ACP  (cytoplasm)
   Genes: 1051005.3.524_4.peg

Subsystem: Biotin metabolism